230_or_mb1_mdr_rdr_dp_mb2_lib_bz_fix (JorgeAEP/JorgeEspejel_MasterThesis): Oxidative Phosphorylation
Organism: an organism or community that the file does not name
27 reactions and 39 genes.
The model file names no subsystems; reactions are grouped by the subsystem or pathway that their identifiers have in BiGG, VMH, KEGG or MetaCyc, so a group may be only a fragment of its pathway.

1. ATP synthase (four protons for one ATP) (periplasm), EC 3.6.3.14
   ADP [cytosol] + 4 H+ [periplasm] + Phosphate [cytosol] ⇌ ATP [cytosol] + H2O [cytosol] + 3 H+ [cytosol]
   Genes: OLAFBI_03074 or (OLAFBI_02874 and OLAFBI_03072)

2. Calcium transport via ABC system, EC 3.6.3.8
   ATP [cytosol] + Calcium [extracellular space] + H2O [cytosol] → ADP [cytosol] + Calcium [cytosol] + H+ [cytosol] + Phosphate [cytosol]
   Genes: OLAFBI_01322

3. Cytochrome oxidase bd (ubiquinol-8: 2 protons)
   2 H+ [cytosol] + 0.5 O2 [cytosol] + Ubiquinol-8 [cytosol] → H2O [cytosol] + 2 H+ [extracellular space] + Ubiquinone-8 [cytosol]
   Genes: OLAFBI_00718 or (OLAFBI_00718 and OLAFBI_01863)

4. Cytochrome oxidase bd (ubiquinol-8: 2 protons) (periplasm)
   2 H+ [cytosol] + 0.5 O2 [cytosol] + Ubiquinol-8 [cytosol] → H2O [cytosol] + 2 H+ [periplasm] + Ubiquinone-8 [cytosol]
   Genes: OLAFBI_01862 or OLAFBI_01863

5. Cytochrome oxidase bo3 (ubiquinol-8: 4 protons) (periplasm)
   4 H+ [cytosol] + 0.5 O2 [cytosol] + Ubiquinol-8 [cytosol] → H2O [cytosol] + 4 H+ [periplasm] + Ubiquinone-8 [cytosol]
   Genes: OLAFBI_03722

6. Glucose dehydrogenase (ubiquinone-8 as acceptor) (periplasm)
   D-Glucose [periplasm] + H2O [periplasm] + Ubiquinone-8 [cytosol] → D-Gluconate [periplasm] + H+ [periplasm] + Ubiquinol-8 [cytosol]
   Genes: OLAFBI_00964

7. L-Lactate dehydrogenase (ubiquinone), EC 1.1.2.3
   L-Lactate + Ubiquinone-8 → Pyruvate + Ubiquinol-8  (cytosol)
   Genes: OLAFBI_01030 and OLAFBI_01031

8. NADH dehydrogenase (ubiquinone-8 & 3 protons) (periplasm), EC 1.6.5.3
   4 H+ [cytosol] + NADH [cytosol] + Ubiquinone-8 [cytosol] → 3 H+ [periplasm] + NAD+ [cytosol] + Ubiquinol-8 [cytosol]
   Genes: OLAFBI_03277 or (OLAFBI_03273 and OLAFBI_03277)

9. NADH dehydrogenase (demethylmenaquinone-8 & 3 protons) (periplasm), EC 1.6.5.3
   2-Demethylmenaquinone 8 [cytosol] + 4 H+ [cytosol] + NADH [cytosol] → 2-Demethylmenaquinol 8 [cytosol] + 3 H+ [periplasm] + NAD+ [cytosol]
   Genes: OLAFBI_03273 and OLAFBI_03277

10. NADH dehydrogenase (ubiquinone-8 )
   H+ + NADH + Ubiquinone-8 → NAD+ + Ubiquinol-8  (cytosol)
   Genes: OLAFBI_00626 or OLAFBI_04056 or OLAFBI_04634 or (OLAFBI_03273 and OLAFBI_03277)

11. NADH dehydrogenase (demethylmenaquinone-8 & 0 protons)
   2-Demethylmenaquinone 8 + H+ + NADH → 2-Demethylmenaquinol 8 + NAD+  (cytosol)
   Genes: OLAFBI_04634 or (OLAFBI_03273 and OLAFBI_03277) or (OLAFBI_03268 and OLAFBI_03270 and OLAFBI_03273 and OLAFBI_03276 and OLAFBI_03277)

12. NADPH Quinone Reductase (Ubiquinone-8)
   H+ + NADPH + Ubiquinone-8 → NADP+ + Ubiquinol-8  (cytosol)
   Genes: OLAFBI_01588 or OLAFBI_02368 or OLAFBI_04056

13. NADPH Quinone Reductase (2-Demethylmenaquinone-8)
   2-Demethylmenaquinone 8 + H+ + NADPH → 2-Demethylmenaquinol 8 + NADP+  (cytosol)
   Genes: OLAFBI_01588

14. Polyphosphate kinase
   ATP + Phosphate → ADP + Diphosphate  (cytosol)
   Genes: OLAFBI_01474 or OLAFBI_02948

15. Polyphosphate kinase
   ATP + Diphosphate → ADP + Inorganic triphosphate  (cytosol)
   Genes: OLAFBI_01474 or OLAFBI_02948

16. Succinate dehyrdogenase
   FADH2 + Ubiquinone-8 → FAD + Ubiquinol-8  (cytosol)
   Genes: OLAFBI_03520

17. Thioredoxin reductase (NADPH), EC 1.6.4.5, 1.8.1.9
   H+ + NADPH + Oxidized thioredoxin → NADP+ + Reduced thioredoxin  (cytosol)
   Genes: OLAFBI_00207 or OLAFBI_00690 or OLAFBI_01631 or OLAFBI_02273 or OLAFBI_02304 or OLAFBI_02957 or OLAFBI_03281 or OLAFBI_03553 or OLAFBI_03683 or OLAFBI_03941 or (OLAFBI_02273 and OLAFBI_03384) or (OLAFBI_02273 and OLAFBI_03683) or (OLAFBI_00207 and OLAFBI_01631 and OLAFBI_02957)

18. Ubiquinol   cytochrome c reductase
   Ubiquinol-8 [cytosol] + 2 Ferricytochrome c C42H52FeN8O6S2 [cytosol] → Ubiquinone-8 [cytosol] + 2 H+ [periplasm] + 2 Ferrocytochrome c C42H53FeN8O6S2 [cytosol]

19. CYO1b
   2 Ferrocytochrome c C42H53FeN8O6S2 + 0.5 O2 + 2 H+ → 2 Ferricytochrome c C42H52FeN8O6S2 + H2O  (cytosol)
   Genes: OLAFBI_03703

20. Cytochrome oxidase bd (menaquinol-8: 2 protons) (periplasm)
   2 H+ [cytosol] + Menaquinol 8 [cytosol] + 0.5 O2 [cytosol] → H2O [cytosol] + 2 H+ [periplasm] + Menaquinone 8 [cytosol]
   Genes: OLAFBI_01862 or (OLAFBI_01862 and OLAFBI_01863)

21. L-Lactate dehydrogenase (menaquinone), EC 1.1.2.3
   L-Lactate + Menaquinone 8 → Menaquinol 8 + Pyruvate  (cytosol)
   Genes: OLAFBI_01030 and OLAFBI_01031

22. Nitrate reductase (Menaquinol-8)
   2 H+ [cytosol] + Menaquinol 8 [cytosol] + Nitrate [cytosol] → H2O [cytosol] + 2 H+ [extracellular space] + Menaquinone 8 [cytosol] + Nitrite [cytosol]
   Genes: OLAFBI_01611

23. NADH dehydrogenase (menaquinone-8 & 0 protons)
   H+ + Menaquinone 8 + NADH → Menaquinol 8 + NAD+  (cytosol)
   Genes: OLAFBI_04634 or (OLAFBI_03273 and OLAFBI_03277) or (OLAFBI_03268 and OLAFBI_03270 and OLAFBI_03273 and OLAFBI_03276 and OLAFBI_03277)

24. Quinol monooxygenase (menaquinol 8)
   Menaquinol 8 + 2 O2 → 2 H+ + Menaquinone 8 + 2 Superoxide anion  (cytosol)

25. NADH dehydrogenase (menaquinone-8 & 3 protons) (periplasm), EC 1.6.5.3
   4 H+ [cytosol] + Menaquinone 8 [cytosol] + NADH [cytosol] → 3 H+ [periplasm] + Menaquinol 8 [cytosol] + NAD+ [cytosol]
   Genes: OLAFBI_03273 and OLAFBI_03277

26. NADPH Quinone Reductase (Menaquinone-8)
   H+ + Menaquinone 8 + NADPH → Menaquinol 8 + NADP+  (cytosol)
   Genes: OLAFBI_01588

27. Nitrite Reductase (NADH), EC 1.7.1.15, 1.7.1.4
   5 H+ + 3 NADH + Nitrite → 2 H2O + 3 NAD+ + Ammonium  (cytosol)
   Genes: OLAFBI_01596 or (OLAFBI_01596 and OLAFBI_01597)

Genes: OLAFBI_03074, OLAFBI_02874, OLAFBI_03072, OLAFBI_01322, OLAFBI_03703, OLAFBI_00718, OLAFBI_01863, OLAFBI_01862, OLAFBI_03722, OLAFBI_00964, OLAFBI_01030, OLAFBI_01031, OLAFBI_04634, OLAFBI_03273, OLAFBI_03277, OLAFBI_03268, OLAFBI_03270, OLAFBI_03276, OLAFBI_00626, OLAFBI_04056, OLAFBI_01588, OLAFBI_02368, OLAFBI_01611, OLAFBI_01596, OLAFBI_01597, OLAFBI_01474, OLAFBI_02948, OLAFBI_03520, OLAFBI_00207, OLAFBI_00690, OLAFBI_01631, OLAFBI_02273, OLAFBI_02304, OLAFBI_02957, OLAFBI_03281, OLAFBI_03553, OLAFBI_03683, OLAFBI_03941, OLAFBI_03384